One subsystem of Lactobacillus rhamnosus strain Lr108 (Tjmoutinho/Lactobacillus), a genome-scale metabolic model of Lacticaseibacillus rhamnosus: 3 reactions and 2 genes.
The model file names no subsystems; reactions are grouped by the subsystem or pathway that their identifiers have in BiGG, VMH, KEGG or MetaCyc, so a group may be only a fragment of its pathway.

reaction | equation | compartment | EC | gene rule | PMID
(S)-malate hydro-lyase (fumarate-forming) | L-Malate <=> H2O + Fumarate | cytosol | 4.2.1.2 | 47715__SBML_DOT^SBML_DOT__peg_._1115 | -
3-Carboxy-1-hydroxypropyl-ThPP:lipoamde | Lipoamide + 3-Carboxy-1-hydroxypropyl-ThPP <=> TPP + S-Succinyldihydrolipoamide | cytosol | 1.2.4.2 | 47715__SBML_DOT^SBML_DOT__peg_._2376 | -
2-Oxoglutarate:Thiamin diphosphate 2-oxidoreductase(decarboxylating | 2-Oxoglutarate + TPP + H+ => CO2 + 3-Carboxy-1-hydroxypropyl-ThPP | cytosol | 1.2.4.2 | 47715__SBML_DOT^SBML_DOT__peg_._2376 | -

Genes: 47715__SBML_DOT^SBML_DOT__peg_._2376, 47715__SBML_DOT^SBML_DOT__peg_._1115

Subsystem: Citrate cycle (TCA cycle)